Histidine metabolism in Thioalkalimicrobium cyclicum (strain DSM 14477 / JCM 11371 / ALM1)
Subsystem of Path2Models BMID000000141408, a genome-scale metabolic model of Thioalkalimicrobium cyclicum (strain DSM 14477 / JCM 11371 / ALM1). It holds 9 reactions and 11 genes.
The model assigns no subsystems; reactions are grouped by the KEGG pathway of their KEGG reaction, so a group may be only a fragment of its pathway. Arrows are two-way because the pipeline did not curate directions.

1. 1-(5-phospho-D-ribosyl)-ATP:diphosphate phospho-alpha-D-ribosyl-transferase, EC 2.4.2.17
   ATP + 5-phosphoribosyl diphosphate ⇌ diphosphate(3-) + 1-(5-phospho-D-ribosyl)-ATP  (intracellular)
   Genes: Thicy_0478 or Thicy_0516

2. Phosphoribosyl-ATP pyrophosphohydrolase, EC 3.6.1.31
   H(+) + diphosphate(3-) + 1-(5-phosphoribosyl)-5'-AMP ⇌ 1-(5-phospho-D-ribosyl)-ATP + H2O  (intracellular)
   Genes: Thicy_1540

3. 5-Amino-2-oxopentanoate:2-oxoglutarate aminotransferase, EC 2.6.1.9
   3-(imidazol-4-yl)-2-oxopropyl phosphate(2-) + L-glutamate ⇌ L-histidinol phosphate(1-) + 2-oxoglutarate  (intracellular)
   Genes: Thicy_0480 or Thicy_0817

4. D-erythro-1-(Imidazol-4-yl)glycerol 3-phosphate hydro-lyase, EC 4.2.1.19
   3-(imidazol-4-yl)-2-oxopropyl phosphate(2-) + H2O ⇌ D-erythro-1-(imidazol-4-yl)glycerol 3-phosphate(2-)  (intracellular)
   Genes: Thicy_1536

5. R04558, EC 2.4.2.-, 4.1.3.-
   H(+) + D-erythro-1-(imidazol-4-yl)glycerol 3-phosphate(2-) + 5-amino-1-(5-phospho-D-ribosyl)imidazole-4-carboxamide(2-) + L-glutamate ⇌ 5-[(5-phospho-1-deoxy-D-ribulos-1-ylimino)methylamino]-1-(5-phospho-D-ribosyl)imidazole-4-carboxamide + L-glutamine zwitterion  (intracellular)
   Genes: Thicy_1539 or Thicy_1537

6. N-(5'-Phospho-D-ribosylformimino)-5-amino-1- (5''-phospho-D-ribosyl)-4-imidazolecarboxamide ketol-isomerase, EC 5.3.1.16
   1-(5-phospho-D-ribosyl)-5-[(5-phospho-D-ribosylamino)methylideneamino]imidazole-4-carboxamide(4-) ⇌ 5-[(5-phospho-1-deoxy-D-ribulos-1-ylimino)methylamino]-1-(5-phospho-D-ribosyl)imidazole-4-carboxamide  (intracellular)
   Genes: Thicy_1538

7. 1-(5-phospho-D-ribosyl)-AMP 1,6-hydrolase, EC 3.5.4.19
   1-(5-phospho-D-ribosyl)-5-[(5-phospho-D-ribosylamino)methylideneamino]imidazole-4-carboxamide(4-) ⇌ 1-(5-phosphoribosyl)-5'-AMP + H2O  (intracellular)
   Genes: Thicy_1470

8. L-histidinal:NAD+ oxidoreductase, EC 1.1.1.23
   H2O + L-histidinal + NAD(+) ⇌ 2 H(+) + NADH(2-) + L-histidine zwitterion  (intracellular)
   Genes: Thicy_0479

9. L-Histidinol:NAD+ oxidoreductase, EC 1.1.1.23
   H(+) + NADH(2-) + L-histidinal ⇌ L-histidinol(1+) + NAD(+)  (intracellular)
   Genes: Thicy_0479

Genes: Thicy_0478, Thicy_0516, Thicy_0479, Thicy_0480, Thicy_0817, Thicy_1536, Thicy_1538, Thicy_1470, Thicy_1540, Thicy_1539, Thicy_1537